Transport, Outer Membrane Porin in an organism or community that the file does not name
Subsystem of bin51.mdl (vicru93/Community-scale-metabolic-modelling-in-AD), a genome-scale metabolic model of an organism or community that the file does not name. It holds 4 reactions and 4 genes.
The model file names no subsystems; reactions are grouped by the subsystem or pathway that their identifiers have in BiGG, VMH, KEGG or MetaCyc, so a group may be only a fragment of its pathway.

1. magnesium transport in/out via permease (no H+), EC 1.A.35.-.-
   Mg [cytosol] ⇌ Mg [extracellular space]
   Genes: bin51.fa_assembly.RAST.CDS.2237_mRNA and bin51.fa_assembly.RAST.CDS.2237 and bin51.fa_assembly.RAST.CDS.1286_mRNA and bin51.fa_assembly.RAST.CDS.1286

2. cobalt (Co+2) transport via diffusion (extracellular to periplasm)
   Co2+ [cytosol] ⇌ Co2+ [extracellular space]
   Genes: bin51.fa_assembly.RAST.CDS.2237_mRNA and bin51.fa_assembly.RAST.CDS.2237 and bin51.fa_assembly.RAST.CDS.1286_mRNA and bin51.fa_assembly.RAST.CDS.1286

3. ethanol transport via diffusion (extracellular to periplasm)
   Ethanol [cytosol] ⇌ Ethanol [extracellular space]

4. (R)-Propane-1,2-diol transport via diffusion (extracellular to periplasm)
   (R)-1,2-Propanediol [cytosol] ⇌ (R)-1,2-Propanediol [extracellular space]